Pathway: Homologous recombination - Roseburia intestinalis M50/1
KEGG pathway rim03440
Organism: Roseburia intestinalis M50/1 (Prokaryotes > Bacteria > Clostridia > Roseburia)
The steps and any description are KEGG's general ones. This genome's genes are matched to them by orthology.
Class: Genetic Information Processing > Replication and repair

Genes
* ROI_36130: exonuclease RecJ [K07462; EC 3.1.-.-]
* ROI_33830: single-strand binding protein [K03111]
* ROI_32450: recF protein [K03629]
* ROI_13210: DNA replication and repair protein RecO [K03584]
* ROI_41360: Recombinational DNA repair protein (RecF pathway) [K06187]
* ROI_25380: protein RecA [K03553]
* ROI_10370: DNA polymerase I [K02335; EC 2.7.7.7]
* ROI_24170: Holliday junction DNA helicase subunit RuvA [K03550]
* ROI_24160: Holliday junction DNA helicase, RuvB subunit [K03551; EC 5.6.2.4]
* ROI_32140: Predicted transcriptional regulator containing an HTH domain and an uncharacterized domain shared with the mammalian protein Schlafen [K03655; EC 5.6.2.4]
* ROI_17770: Predicted transcriptional regulator containing an HTH domain and an uncharacterized domain shared with the mammalian protein Schlafen [K03655; EC 5.6.2.4]
* ROI_23820: ATP-dependent DNA helicase RecG [K03655; EC 5.6.2.4]
* ROI_04280: helicase, putative, RecD/TraA family [K03581; EC 3.1.11.5]
* ROI_37070: DNA polymerase III catalytic subunit, DnaE type [K02337; EC 2.7.7.7]
* ROI_21430: exonuclease, DNA polymerase III, epsilon subunit family [K03763; EC 2.7.7.7]
* ROI_21440: DNA polymerase III, alpha subunit (gram-positive type) [K03763; EC 2.7.7.7]
* ROI_32470: DNA polymerase III, beta subunit [K02338; EC 2.7.7.7]
* ROI_40980: DNA polymerase III, subunits gamma and tau [K02343; EC 2.7.7.7]
* ROI_18010: DNA polymerase III, delta subunit [K02340; EC 2.7.7.7]
* ROI_33470: DNA polymerase III, gamma/tau subunits [K02341; EC 2.7.7.7]
* ROI_16210: exonuclease, DNA polymerase III, epsilon subunit family [K02342; EC 2.7.7.7]
* ROI_41090: exonuclease, DNA polymerase III, epsilon subunit family [K02342; EC 2.7.7.7]
